One subsystem of 651661.0 (lanl/friendlyNets), a genome-scale metabolic model of Dyadobacter psychrophilus: 8 reactions and 10 genes.
The model file names no subsystems; reactions are grouped by the subsystem or pathway that their identifiers have in BiGG, VMH, KEGG or MetaCyc, so a group may be only a fragment of its pathway.

1. 5-methyltetrahydrofolate:NADP+ oxidoreductase, EC 1.5.1.20
   NADP + 5-Methyltetrahydrofolate <-> NADPH + 5-10-Methylenetetrahydrofolate + H+  (cytosol)
   Genes: SKB93782.1

2. 5,10-methylenetetrahydrofolate:NADP+ oxidoreductase, EC 1.5.1.5
   NADP + 5-10-Methylenetetrahydrofolate <-> 5-10-Methenyltetrahydrofolate + NADPH  (cytosol)
   Genes: SKC05833.1

3. 5,10-Methenyltetrahydrofolate 5-hydrolase(decyclizing), EC 3.5.4.9
   H2O + 5-10-Methenyltetrahydrofolate <-> H+ + 10-Formyltetrahydrofolate  (cytosol)
   Genes: SKC05833.1

4. rxn03005, EC 2.1.2.2
   N-Formyl-GAR + 2 H+ + Tetrahydrofolate <-> GAR + H2O + 5-10-Methenyltetrahydrofolate  (cytosol)
   Genes: SKB45065.1

5. S-Aminomethyldihydrolipoylprotein:(6S)-tetrahydrofolate aminomethyltransferase (ammonia-forming), EC 2.1.2.10
   H2O + 5-10-Methenyltetrahydrofolate <-> H+ + 5-Formyltetrahydrofolate  (cytosol)
   Genes: SKC16520.1

6. 5-Formyltetrahydrofolate cyclo-ligase (ADP-forming), EC 6.3.3.2
   5-Formyltetrahydrofolate + ATP -> ADP + Phosphate + 5-10-Methenyltetrahydrofolate  (cytosol)
   Genes: SKC11363.1

7. 5,6,7,8-Tetrahydrofolate:NADP+ oxidoreductase, EC 1.5.1.3
   NADP + Tetrahydrofolate <-> NADPH + H+ + Dihydrofolate  (cytosol)
   Genes: SKC03794.1 or SKC13692.1 or SKB87108.1 or SKB87189.1 or SKB57125.1

8. Dihydrofolate:NADP+ oxidoreductase, EC 1.5.1.3
   Dihydrofolate + NADP <-> Folate + NADPH + H+  (cytosol)
   Genes: SKC03794.1 or SKC13692.1 or SKB87108.1 or SKB87189.1 or SKB57125.1

Subsystem: One carbon pool by folate